One subsystem of AGORA 1.03 Pseudomonas monteilii QM, a genome-scale metabolic model of Pseudomonas monteilii QM: 3 reactions and 2 genes.

- hydroxymethylglutathione + NAD+ <-> S-formylglutathionate(1-) + H+ + NADH in the cytosol. formaldehyde dehydrogenase (EC 1.1.1, 1.1.1.284), encoded by g.24403.CDS.1004.
- S-(hydroxymethyl)glutathione(1-) + NADP+ <-> S-formylglutathionate(1-) + H+ + NADPH in the cytosol. S-(hydroxymethyl)glutathione:NADP+ oxidoreductase, encoded by g.24403.CDS.1004.
- Reduced coenzyme F420 + 5,10-Methylenetetrahydromethanopterin <-> Coenzyme F420 + 5-Methyl-5,6,7,8-tetrahydromethanopterin in the cytosol. 5,10-Methylenetetrahydromethanopterin:coenzyme-F420 oxidoreductase, encoded by g.24403.CDS.1644.

Subsystem: Methane metabolism